AGORA2 Salmonella enterica subsp enterica serovar Enteritidis str CDC 2010K 1559: Tetrahydrobiopterin metabolism
Organism: Salmonella enterica subsp enterica serovar Enteritidis str CDC 2010K 1559
3 reactions and 2 genes.

1. 6, 7-Dihydropteridine Reductase (DHPR), EC 1.5.1.34
   6,7-dihydrobiopterin + H+ + NADH → NAD+ + 5,6,7,8-tetrahydrobiopterin  (cytosol)
   Genes: SEEE1559_RS45610

2. GTP Cyclohydrolase I (GTPCI), EC 3.5.4.16
   GTP + H2O → 7,8-dihydroneopterin 3-triphosphate(4-) + Formate + H+  (cytosol)
   Genes: 886718.3.503_1.peg

3. NADPH:6, 7-Dihydropteridine Oxidoreductase Ec:1.5.1.34 (r0398)
   6,7-dihydrobiopterin + H+ + NADPH → NADP+ + 5,6,7,8-tetrahydrobiopterin  (cytosol)
   Genes: SEEE1559_RS45610

Genes: SEEE1559_RS45610, 886718.3.503_1.peg